One subsystem of Model Exported from COBRA Toolbox (emilpaulitz/PCM), a genome-scale metabolic model of an organism or community that the file does not name: 7 reactions and 7 genes.

1. galactosylglycerol galactohydrolase, EC 3.2.1.22
   H2O, water + 3-beta-D-Galactosyl-sn-glycerol => Glycerol + D-Galactose  (chloroplast)
   Note: Evidence and GPR from Uniprot or BRENDA

2. D-galactose 1-epimerase;, EC 5.1.3.3
   D-Galactose <=> alpha-D-Galactose  (chloroplast)
   Genes: unknown gene
   Note: Unclear enzyme, but required to connect metabolism

3. ATP:alpha-D-galactose 1-phosphotransferase, EC 2.7.1.6
   Adenosine 5-triphosphate + H+, proton + alpha-D-Galactose <=> Adenosine 5-diphosphate + alpha-D-Galactose 1-phosphate  (chloroplast)
   Genes: Potri.008G102800 or Potri.010G148100
   Note: Evidence and GPR from Uniprot or BRENDA

4. UDP-glucose:alpha-D-galactose-1-phosphate uridylyltransferase, EC 2.7.7.12
   UDP-Glucose + alpha-D-Galactose 1-phosphate <=> UDP-alpha-D-galactose + 2 H+, proton + Glucose 1-phosphate  (chloroplast)
   Note: Evidence and GPR from Uniprot or BRENDA

5. UTP:alpha-D-galactose-1-phosphate uridylyltransferase, EC 2.7.7.10, 2.7.7.64
   Uridine triphosphate + alpha-D-Galactose 1-phosphate <=> Diphosphate, Pyrophosphate + UDP-alpha-D-galactose + H+, proton  (chloroplast)
   Genes: Potri.002G077400 or Potri.005G183200 or Potri.019G034400 or Potri.006G233200
   Note: Evidence and GPR from Uniprot or BRENDA

6. alpha-D-Glucose 1-phosphate 1,6-phosphomutase, EC 5.4.2.2
   2 H+, proton + Glucose 1-phosphate <=> alpha-D-Glucose 6-phosphate  (chloroplast)
   Genes: ATAre_6_5G50090

7. sucrose glucohydrolase, EC 3.2.1.10, 3.2.1.20, 3.2.1.26, 3.2.1.48
   H2O, water + Sucrose => Glucose + D-Fructose  (chloroplast)
   Note: Evidence and GPR from Uniprot or BRENDA

Subsystem: Galactose metabolism